Cardiolipin Biosynthesis CL(i-12:0/a-13:0/i-20:0/a-15:0) (SMP0049698, PW050606)

Organism: Homo sapiens
Category: Disease

Description
Cardiolipin (CL) is an important component of the inner mitochondrial membrane where it constitutes about 20% of the total lipid composition. It is essential for the optimal function of numerous enzymes that are involved in mitochondrial energy metabolism. (Wikipedia) Cardiolipin biosynthesis occurs mainly in the mitochondria, but there also exists an alternative synthesis route for CDP-diacylglycerol that takes place in the endoplasmic reticulum. This second route may supplement this pathway. All membrane-localized enzymes are coloured dark green in the image. First, dihydroxyacetone phosphate (or glycerone phosphate) from glycolysis is used by the cytosolic enzyme glycerol-3-phosphate dehydrogenase [NAD(+)] to synthesize sn-glycerol 3-phosphate. Second, the mitochondrial outer membrane enzyme glycerol-3-phosphate acyltransferase esterifies an acyl-group to the sn-1 position of sn-glycerol 3-phosphate to form 1-acyl-sn-glycerol 3-phosphate (lysophosphatidic acid or LPA). Third, the enzyme 1-acyl-sn-glycerol-3-phosphate acyltransferase converts LPA into phosphatidic acid (PA or 1,2-diacyl-sn-glycerol 3-phosphate) by esterifying an acyl-group to the sn-2 position of the glycerol backbone. PA is then transferred to the inner mitochondrial membrane to continue cardiolipin synthesis. Fourth, magnesium-dependent phosphatidate cytidylyltransferase catalyzes the conversion of PA into CDP-diacylglycerol. Fifth, CDP-diacylglycerol--glycerol-3-phosphate 3-phosphatidyltransferase synthesizes phosphatidylglycerophosphate (PGP). Sixth, phosphatidylglycerophosphatase and protein-tyrosine phosphatase dephosphorylates PGP to form phosphatidylglycerol (PG). Last, cardiolipin synthase catalyzes the synthesis of cardiolipin by transferring a phosphatidyl group from a second CDP-diacylglycerol to PG. It requires a divalent metal cation cofactor. Newly synthesized cardiolipins undergo remodeling, a process carried out by the enzyme tafazzin. A mutated tafazzin gene disrupts this post-synthetic remodeling and causes Barth syndrome (BTHS), an X-linked human disease (PMID: 16973164). BTHS patients seem to lack acyl specificity and consequently, many potential cardiolipin species can exist (PMID: 16226238).

Proteins
Phosphatidate cytidylyltransferase 2 (CDS2, O95674); Cardiolipin synthase (CRLS1, Q9UJA2); CDP-diacylglycerol--glycerol-3-phosphate 3-phosphatidyltransferase, mitochondrial (PGS1, Q32NB8); Glycerol-3-phosphate acyltransferase 1, mitochondrial (GPAM, Q9HCL2); Glycerol-3-phosphate dehydrogenase [NAD(+)], cytoplasmic (GPD1, P21695); Phosphatidylglycerophosphatase and protein-tyrosine phosphatase 1 (PTPMT1, Q8WUK0); 1-acyl-sn-glycerol-3-phosphate acyltransferase epsilon (AGPAT5, Q9NUQ2)

Metabolites
Anteisotridecanoyl-CoA; CDP-DG(i-12:0/a-13:0); CDP-DG(i-20:0/a-15:0); CL(i-12:0/a-13:0/i-20:0/a-15:0); Coenzyme A; Cytidine monophosphate; Cytidine triphosphate; Dihydroxyacetone phosphate; Glycerol 3-phosphate; Hydrogen Ion; Isododecanoyl-CoA; LPA(i-12:0/0:0); NAD; NADH; PA(i-12:0/a-13:0); PG(i-12:0/a-13:0); PGP(i-12:0/a-13:0); Phosphate; Pyrophosphate; Water

Reactions and transport
1. NADH + Dihydroxyacetone phosphate + Hydrogen Ion => NAD + Glycerol 3-phosphate; enzyme: Glycerol-3-phosphate dehydrogenase [NAD(+)], cytoplasmic (GPD1)
2. Isododecanoyl-CoA + Glycerol 3-phosphate => Coenzyme A + LPA(i-12:0/0:0); enzyme: Glycerol-3-phosphate acyltransferase 1, mitochondrial (GPAM)
3. LPA(i-12:0/0:0) + Anteisotridecanoyl-CoA => Coenzyme A + PA(i-12:0/a-13:0); enzyme: 1-acyl-sn-glycerol-3-phosphate acyltransferase epsilon (AGPAT5)
4. Cytidine triphosphate + PA(i-12:0/a-13:0) => CDP-DG(i-12:0/a-13:0) + Pyrophosphate; enzyme: Phosphatidate cytidylyltransferase 2 (CDS2); EC 2.7.7.41
5. CDP-DG(i-12:0/a-13:0) + Glycerol 3-phosphate => Cytidine monophosphate + PGP(i-12:0/a-13:0); enzyme: CDP-diacylglycerol--glycerol-3-phosphate 3-phosphatidyltransferase, mitochondrial (PGS1); EC 2.7.8.5
6. Water + PGP(i-12:0/a-13:0) => PG(i-12:0/a-13:0) + Phosphate; enzyme: Phosphatidylglycerophosphatase and protein-tyrosine phosphatase 1 (PTPMT1)
7. CDP-DG(i-20:0/a-15:0) + PG(i-12:0/a-13:0) => Cytidine monophosphate + CL(i-12:0/a-13:0/i-20:0/a-15:0); enzyme: Cardiolipin synthase (CRLS1)

Linked pathways
Glycolysis via Dihydroxyacetone phosphate

References
PMID 16678169, PMID 21173190, PMID 22409430, PMID 18238778, PMID 16460752, PMID 24549054, PMID 7772607, PMID 14702039, PMID 17974005